AGORA2 Acinetobacter nosocomialis NIPH 2119: Pyruvate metabolism
Organism: Acinetobacter nosocomialis NIPH 2119
19 reactions and 25 genes.

1. aldehyde dehydrogenase (aminoacetaldehyde, nad[c]) (AACGLYDH), EC 1.2.1.3
   Aminoacetaldehyde + H2O + NAD+ <-> Glycine + 2 H+ + NADH  (cytosol)
   Genes: F984_RS05275 or F984_RS07015 or F984_RS16045 or F984_RS12875 or F984_RS13610

2. 2-Oxogluterate synthase (AKGS), EC 1.2.4.2, 1.8.1.4, 2.3.1.61
   CO2 + NADH + Succinyl-CoA -> 2-Oxoglutarate + CoA + NAD+  (cytosol)
   Genes: F984_RS22150 or F984_RS22160 or F984_RS22155

3. alcohol dehydrogenase (glycerol) (ALCD19), EC 1.1.1.1
   D-Glyceraldehyde + H+ + NADH <-> Glycerol + NAD+  (cytosol)
   Genes: F984_RS07030 or F984_RS07325 or F984_RS22080 or F984_RS18565 or F984_RS09080

4. L-Lactate dehydrogenase, irreversible (L_LACD)
   2 Ferricytochrome c + L-lactate -> 2 Ferrocytochrome C + 2 H+ + Pyruvate  (cytosol)
   Genes: F984_RS17875

5. D-Lactate Dehydrogenase (LDH_D), EC 1.1.1.28
   D-lactate + NAD+ <-> H+ + NADH + Pyruvate  (cytosol)
   Genes: F984_RS17870

6. pyruvate oxidase (POX), EC 1.2.2.2
   H2O + Pyruvate + Ubiquinone-8 -> Acetate + CO2 + Ubiquinol-8  (cytosol)
   Genes: F984_RS19635

7. acetate kinase (ACKr), EC 2.7.2.1
   Acetate + ATP <-> Acetyl phosphate + ADP  (cytosol)
   Genes: F984_RS15870

8. phosphotransacetylase (PTAr), EC 2.3.1.8
   Acetyl-CoA + phosphate <-> Acetyl phosphate + CoA  (cytosol)
   Genes: F984_RS15875

9. pyruvate decarboxylase (PYRDC), EC 4.1.1.1
   H+ + Pyruvate -> Acetaldehyde + CO2  (cytosol)
   Genes: F984_RS05285

10. acetaldehyde dehydrogenase (acetylating) (ACALD), EC 1.2.1.10
   Acetaldehyde + CoA + NAD+ <-> Acetyl-CoA + H+ + NADH  (cytosol)

11. Acetyl-CoA:carbon-dioxide ligase (ADP-forming) (ACCOACL), EC 6.4.1.2
   Acetyl-CoA + Carboxybiotin-carboxyl-carrier protein -> Holocarboxylase (biotin covalent bound to Lys residue of apoC) + Malonyl-CoA  (cytosol)
   Genes: F984_RS21245 and F984_RS15170

12. L-Lactate dehydrogenase (ubiquinone) (L_LACD2), EC 1.1.2.3
   L-lactate + Ubiquinone-8 -> Pyruvate + Ubiquinol-8  (cytosol)
   Genes: F984_RS17875

13. L-Lactate dehydrogenase (menaquinone) (L_LACD3), EC 1.1.2.3
   L-lactate + Menaquinone 8 -> Menaquinol 8 + Pyruvate  (cytosol)
   Genes: F984_RS17875

14. Malic Enzyme (NADP) (ME2), EC 1.1.1.40
   L-malate + NADP+ -> CO2 + NADPH + Pyruvate  (cytosol)
   Genes: F984_RS05635

15. phosphoenolpyruvate carboxylase, reversible (PPCr), EC 4.1.1.31
   H+ + Oxaloacetate + phosphate <-> CO2 + H2O + Phosphoenolpyruvate  (cytosol)
   Genes: F984_RS18495

16. D-Lactate dehydrogenase irreversible (D_LACD), EC 1.1.2.4, 1.1.2.5
   2 Ferricytochrome c + D-lactate -> 2 Ferrocytochrome C + 2 H+ + Pyruvate  (cytosol)
   Genes: F984_RS17870

17. Hydroxyacylglutathione Hydrolase (GLYOX), EC 3.1.2.6
   H2O + (R)-S-lactoylglutathionate(1-) -> Reduced glutathione + H+ + D-lactate  (cytosol)
   Genes: F984_RS06565

18. Lactoylglutathione Lyase (LGTHL), EC 4.4.1.5
   Reduced glutathione + methylglyoxal -> (R)-S-lactoylglutathionate(1-)  (cytosol)
   Genes: F984_RS05400

19. D-lactate dehydrogenase (LDH_D2), EC 1.1.2.4
   D-lactate + Ubiquinone-8 -> Pyruvate + Ubiquinol-8  (cytosol)
   Genes: F984_RS17870

Genes: F984_RS05275, F984_RS07015, F984_RS16045, F984_RS12875, F984_RS13610, F984_RS21245, F984_RS15170, F984_RS15870, F984_RS22150, F984_RS22160, F984_RS22155, F984_RS07030, F984_RS07325, F984_RS22080, F984_RS18565, F984_RS09080, F984_RS17870, F984_RS06565, F984_RS05400, F984_RS17875, F984_RS05635, F984_RS19635, F984_RS18495, F984_RS15875, F984_RS05285